One subsystem of blankName (saracardoso/Metabolic_Models), a genome-scale metabolic model of Homo sapiens: 4034 reactions and 586 genes (part 3 of 21).

316. MAR06253
   thromboxane B2 [cytosol] <=> thromboxane B2 [extracellular]
   Genes: SLC22A10
   Evidence: PMID 12883891, 12856180, 11023036, 1554704, 18021224, 4553030, 793184, 8725559, 8781017, 12739169

317. MAR06145
   glutathionyl-leukotriene C4 [cytosol] + HCO3- [cytosol] + thromboxane B2 [extracellular] => glutathionyl-leukotriene C4 [extracellular] + HCO3- [extracellular] + thromboxane B2 [cytosol]
   Genes: SLCO1B1
   Evidence: PMID 14579113, 11076396 Closed in the default model.

318. Transport of Thromboxane B2
   thromboxane B2 [cytosol] => thromboxane B2 [endoplasmic reticulum] Closed in the default model.

319. Transport of Thromboxane B2
   ATP [cytosol] + H2O [cytosol] + thromboxane B2 [cytosol] => ADP [cytosol] + H+ [cytosol] + Pi [cytosol] + thromboxane B2 [extracellular]
   Evidence: PMID 15070098 Closed in the default model.

320. MAR06146
   HCO3- [cytosol] + S-glutathionyl-2-4-dinitrobenzene [cytosol] + thromboxane B2 [extracellular] => HCO3- [extracellular] + S-glutathionyl-2-4-dinitrobenzene [extracellular] + thromboxane B2 [cytosol]
   Genes: SLCO1B1
   Evidence: PMID 14579113, 11076396 Closed in the default model.

321. MAR06147
   HCO3- [cytosol] + S-glutathionyl-ethacrynic acid [cytosol] + thromboxane B2 [extracellular] => HCO3- [extracellular] + S-glutathionyl-ethacrynic acid [extracellular] + thromboxane B2 [cytosol]
   Genes: SLCO1B1
   Evidence: PMID 14579113, 11076396 Closed in the default model.

322. MAR06106
   GSH [cytosol] + HCO3- [cytosol] + leukotriene E4 [extracellular] => GSH [extracellular] + HCO3- [extracellular] + leukotriene E4 [cytosol]
   Genes: SLCO1B1
   Evidence: PMID 11076394, 11076396, 14579113 Closed in the default model.

323. MAR01086
   leukotriene E4 [cytosol] => leukotriene E4 [extracellular]
   Genes: SLC22A10
   Evidence: PMID 12883891, 12856180, 11023036, 1554704, 18021224, 4553030, 793184, 8725559, 8781017, 12739169 Closed in the default model.

324. MAR06155
   HCO3- [cytosol] + leukotriene E4 [extracellular] + S-glutathionyl-2-4-dinitrobenzene [cytosol] => HCO3- [extracellular] + leukotriene E4 [cytosol] + S-glutathionyl-2-4-dinitrobenzene [extracellular]
   Genes: SLCO1B1
   Evidence: PMID 14579113, 11076396 Closed in the default model.

325. MAR01286
   leukotriene E4 [cytosol] => leukotriene E4 [peroxisome]

326. MAR01089
   leukotriene E4 [cytosol] <=> leukotriene E4 [nucleus]

327. MAR06156
   HCO3- [cytosol] + leukotriene E4 [extracellular] + S-glutathionyl-ethacrynic acid [cytosol] => HCO3- [extracellular] + leukotriene E4 [cytosol] + S-glutathionyl-ethacrynic acid [extracellular]
   Genes: SLCO1B1
   Evidence: PMID 14579113, 11076396 Closed in the default model.

328. MAR06107
   bilirubin-monoglucuronoside [extracellular] + GSH [cytosol] + HCO3- [cytosol] => bilirubin-monoglucuronoside [cytosol] + GSH [extracellular] + HCO3- [extracellular]
   Genes: SLCO1B1
   Evidence: PMID 11076394, 11076396, 14579113 Closed in the default model.

329. MAR06258
   bilirubin-monoglucuronoside [cytosol] => bilirubin-monoglucuronoside [extracellular]
   Genes: SLC22A10
   Evidence: PMID 12883891, 12856180, 11023036, 1554704, 18021224, 4553030, 793184, 8725559, 8781017, 12739169 Closed in the default model.

330. MAR06160
   bilirubin-monoglucuronoside [extracellular] + glutathionyl-leukotriene C4 [cytosol] + HCO3- [cytosol] => bilirubin-monoglucuronoside [cytosol] + glutathionyl-leukotriene C4 [extracellular] + HCO3- [extracellular]
   Genes: SLCO1B1
   Evidence: PMID 14579113, 11076396 Closed in the default model.

331. MAR08633
   ATP [cytosol] + bilirubin-monoglucuronoside [cytosol] + H2O [cytosol] => ADP [cytosol] + bilirubin-monoglucuronoside [extracellular] + H+ [cytosol] + Pi [cytosol]
   Genes: ABCC1 Closed in the default model.

332. MAR06161
   bilirubin-monoglucuronoside [extracellular] + HCO3- [cytosol] + S-glutathionyl-2-4-dinitrobenzene [cytosol] => bilirubin-monoglucuronoside [cytosol] + HCO3- [extracellular] + S-glutathionyl-2-4-dinitrobenzene [extracellular]
   Genes: SLCO1B1
   Evidence: PMID 14579113, 11076396 Closed in the default model.

333. Glucuronidated Compound Transport
   bilirubin-monoglucuronoside [cytosol] => bilirubin-monoglucuronoside [endoplasmic reticulum] Closed in the default model.

334. MAR01897
   ATP [endoplasmic reticulum] + bilirubin-monoglucuronoside [endoplasmic reticulum] + H2O [endoplasmic reticulum] => ADP [endoplasmic reticulum] + bilirubin-monoglucuronoside [extracellular] + H+ [endoplasmic reticulum] + Pi [endoplasmic reticulum]
   Genes: ABCC2 or ABCC1
   Evidence: PMID 16983557, 16847695 Closed in the default model.

335. MAR06162
   bilirubin-monoglucuronoside [extracellular] + HCO3- [cytosol] + S-glutathionyl-ethacrynic acid [cytosol] => bilirubin-monoglucuronoside [cytosol] + HCO3- [extracellular] + S-glutathionyl-ethacrynic acid [extracellular]
   Genes: SLCO1B1
   Evidence: PMID 14579113, 11076396 Closed in the default model.

336. MAR08632
   bilirubin-monoglucuronoside [extracellular] + HCO3- [cytosol] => bilirubin-monoglucuronoside [cytosol] + HCO3- [extracellular]
   Genes: SLCO1B3 or SLCO1B1 Closed in the default model.

337. MAR06243
   serotonin [cytosol] => serotonin [extracellular]
   Genes: SLC22A2 or SLC22A3 or SLC29A4 or SLC22A1
   Evidence: PMID 12883891 Closed in the default model.

338. MAR06244
   2 K+ [cytosol] + 2 Na+ [extracellular] + serotonin [extracellular] => 2 K+ [extracellular] + 2 Na+ [cytosol] + serotonin [cytosol]
   Genes: SLC6A4 Closed in the default model.

339. MAR09612
   Na+ [extracellular] + serotonin [extracellular] => Na+ [cytosol] + serotonin [cytosol] Closed in the default model.

340. Serotonin Transport by Ent4
   H+ [extracellular] + serotonin [extracellular] => H+ [cytosol] + serotonin [cytosol]
   Genes: SLC29A4 Closed in the default model.

341. MAR06241
   noradrenaline [cytosol] => noradrenaline [extracellular]
   Genes: SLC22A2 or SLC22A3 or SLC29A4 or SLC22A1
   Evidence: PMID 12883891 Closed in the default model.

342. MAR06214
   GSH [cytosol] + HCO3- [cytosol] + noradrenaline [extracellular] => GSH [extracellular] + HCO3- [extracellular] + noradrenaline [cytosol]
   Genes: SLCO1A2 and SLCO1B3
   Evidence: PMID 14579113 Closed in the default model.

343. MAR07637
   2 ATP [cytosol] + 2 H2O [cytosol] + 3 noradrenaline [cytosol] => 2 ADP [cytosol] + 2 H+ [cytosol] + 3 noradrenaline [extracellular] + 2 Pi [cytosol]
   Genes: SLC18A1 or SLC18A2

344. MAR06242
   2 Na+ [extracellular] + noradrenaline [extracellular] => 2 Na+ [cytosol] + noradrenaline [cytosol]
   Genes: SLC6A2 or SLC6A3 Closed in the default model.

345. Secretion of Noradrenaline  via Secretory Vesicle (ATP Driven), EC 2.7.7.18
   ATP [cytosol] + H2O [cytosol] + noradrenaline [cytosol] => ADP [cytosol] + H+ [cytosol] + noradrenaline [extracellular] + Pi [cytosol]
   Genes: SLC18A1 or SLC18A2
   Evidence: PMID 12827358, 15383652 Closed in the default model.

346. MAR09615
   Na+ [extracellular] + noradrenaline [extracellular] => Na+ [cytosol] + noradrenaline [cytosol]
   Genes: SLC6A2 or SLC6A3 Closed in the default model.

347. MAR06530
   chloride [extracellular] + 2 sulfate [cytosol] => chloride [cytosol] + 2 sulfate [extracellular]
   Genes: SLC26A6

348. MAR07699
   2 Na+ [extracellular] + sulfate [extracellular] => 2 Na+ [cytosol] + sulfate [cytosol]
   Genes: SLC13A1 or SLC13A4 Closed in the default model.

349. MAR07770
   sulfate [cytosol] <=> sulfate [lysosome]

350. Active Transport, EC 4.1.3.6
   ATP [cytosol] + H2O [cytosol] + sulfate [cytosol] => ADP [cytosol] + H+ [cytosol] + Pi [cytosol] + sulfate [extracellular]
   Evidence: PMID 15297262 Closed in the default model.

351. MAR07700
   3 Na+ [extracellular] + sulfate [extracellular] => 3 Na+ [cytosol] + sulfate [cytosol]
   Genes: SLC13A1 Closed in the default model.

352. Transport of 5-Hydroxyindoleacetate
   sulfate [cytosol] + 5-hydroxyindoleacetate [extracellular] <=> 5-hydroxyindoleacetate [cytosol] + sulfate [extracellular]
   Genes: SLC4A1

353. MAR08736
   oxalate [cytosol] + 2 sulfate [extracellular] => oxalate [extracellular] + 2 sulfate [cytosol]
   Genes: SLC26A6

354. MAR07902
   2 HCO3- [cytosol] + oxalate [extracellular] => 2 HCO3- [extracellular] + oxalate [cytosol]
   Genes: SLC26A3 or SLC26A1 or SLC26A2

355. MAR06531
   2 chloride [extracellular] + oxalate [cytosol] => 2 chloride [cytosol] + oxalate [extracellular]
   Genes: SLC26A6

356. MAR06331
   oxalate [cytosol] + Pi [mitochondria] => oxalate [mitochondria] + Pi [cytosol]
   Genes: SLC25A10
   Evidence: PMID 14598172, 10585886, 4424886, 4441366, 5099217, 8329439 Closed in the default model.

357. Transport of Quinolinic Acid
   sulfate [cytosol] + quinolinate [extracellular] <=> quinolinate [cytosol] + sulfate [extracellular]
   Genes: SLC22A6

358. MAR09590
   2 H+ [extracellular] + sulfate [extracellular] => 2 H+ [cytosol] + sulfate [cytosol]
   Genes: SLC26A1 or SLC26A2 Closed in the default model.

359. Transport of Methylmalonate, Antiport with Sulphate
   methylmalonate [cytosol] + sulfate [extracellular] => sulfate [cytosol] + methylmalonate [extracellular]
   Evidence: PMID 18213522 Closed in the default model.

360. Transport of Methylmalonate, Antiport with Thio-Sulphate
   methylmalonate [cytosol] + thiosulfate [extracellular] <=> thiosulfate [cytosol] + methylmalonate [extracellular]
   Evidence: PMID 18213522

361. Transport of Methylmalonate, Antiport with Phsophate
   methylmalonate [cytosol] + Pi [extracellular] <=> Pi [cytosol] + methylmalonate [extracellular]
   Evidence: PMID 18213522

362. Folate Transport by Oat1
   AKG [cytosol] + folate [extracellular] + Na+ [extracellular] => AKG [extracellular] + folate [cytosol] + Na+ [cytosol]
   Genes: SLC22A6 Closed in the default model.

363. Transport of Glutarate, Extracellular, Antiport
   AKG [extracellular] + Glutarate [cytosol] => AKG [cytosol] + Glutarate [extracellular]
   Genes: SLC22A8 Closed in the default model.

364. MAR07797
   AKG [cytosol] => AKG [peroxisome] Closed in the default model.

365. Transport of Kynurenic Acid
   AKG [cytosol] + 4-hydroxy-2-quinolinecarboxylic acid [extracellular] => 4-hydroxy-2-quinolinecarboxylic acid [cytosol] + AKG [extracellular]
   Genes: SLC22A8 or SLC22A6 Closed in the default model.

366. Transport of Kynurenic Acid
   4-hydroxy-2-quinolinecarboxylic acid [extracellular] <=> 4-hydroxy-2-quinolinecarboxylic acid [cytosol]

367. Transport by Oat1/Oat3 into Extracellular Space
   AKG [cytosol] + 5-hydroxytryptophol [extracellular] <=> 5-hydroxytryptophol [cytosol] + AKG [extracellular]
   Genes: SLC22A8 or SLC22A6
   Evidence: PMID 14737013

368. Folate Transport by OATP
   folate [extracellular] + HCO3- [cytosol] => folate [cytosol] + HCO3- [extracellular]
   Genes: SLCO1A2 or SLCO1B1 Closed in the default model.

369. MAR07685
   hydroxide [extracellular] + THF [cytosol] <=> hydroxide [cytosol] + THF [extracellular]
   Genes: SLC19A1
   Evidence: PMID 9602167

370. MAR07686
   hydroxide [cytosol] + thiamin-P [extracellular] <=> hydroxide [extracellular] + thiamin-P [cytosol]
   Genes: SLC19A1
   Evidence: PMID 9602167

371. MAR07687
   3 hydroxide [extracellular] + thiamin-PPP [cytosol] => 3 hydroxide [cytosol] + thiamin-PPP [extracellular]
   Genes: SLC19A1
   Evidence: PMID 9602167

372. Hydroxyprogesterone Transport, Antiport
   20alpha-hydroxy-4-pregnen-3-one [extracellular] + hydroxide [cytosol] <=> 20alpha-hydroxy-4-pregnen-3-one [cytosol] + hydroxide [extracellular]
   Genes: SLC19A1
   Evidence: PMID 17687501

373. MAR07977
   20alpha-hydroxy-4-pregnen-3-one [cytosol] <=> 20alpha-hydroxy-4-pregnen-3-one [extracellular]

374. Hydroxyprogesterone Transport, Active
   20alpha-hydroxy-4-pregnen-3-one [extracellular] + ATP [cytosol] + H2O [cytosol] + Na+ [extracellular] => 20alpha-hydroxy-4-pregnen-3-one [cytosol] + ADP [cytosol] + H+ [cytosol] + Na+ [cytosol] + Pi [cytosol]
   Evidence: PMID 14980004 Closed in the default model.

375. Transport of Trans-4-Coumarate, Extracellular
   4-coumarate [cytosol] + hydroxide [extracellular] <=> hydroxide [cytosol] + 4-coumarate [extracellular]
   Genes: SLC22A11
   Evidence: PMID 21538853, 17229912

376. Transport by Rfc into Extracellular Space
   hydroxide [cytosol] + 5,10-methylene-THF [extracellular] <=> 5,10-methylene-THF [cytosol] + hydroxide [extracellular]
   Genes: SLC19A1
   Evidence: PMID 12852262

377. MAR03950
   5,10-methylene-THF [cytosol] <=> 5,10-methylene-THF [mitochondria]

378. Transport by ABCa11 into Extracellular Space
   5,10-methylene-THF [cytosol] + ATP [cytosol] + H2O [cytosol] => ADP [cytosol] + H+ [cytosol] + Pi [cytosol] + 5,10-methylene-THF [extracellular]
   Genes: ABCB4 or ABCC2 or ABCC1 or ABCC5 or ABCG2 or ABCC11 or ABCC4
   Evidence: PMID 21568705 Closed in the default model.

379. Transport by Pcet into Extracellular Space
   H+ [extracellular] + 5,10-methylene-THF [extracellular] => 5,10-methylene-THF [cytosol] + H+ [cytosol]
   Genes: SLC46A1
   Evidence: PMID 24653705, 23609145 Closed in the default model.

380. Transport by Folr into Extracellular Space, EC 3.6.3.44
   5,10-methylene-THF [extracellular] => 5,10-methylene-THF [cytosol]
   Genes: FOLR1 or FOLR3 or FOLR2
   Evidence: PMID 21568705 Closed in the default model.

381. Thiamine Monophosphate Transport in via Anion Antiport
   H2O [cytosol] + thiamin-P [extracellular] <=> H2O [extracellular] + thiamin-P [cytosol]
   Genes: SLC19A1
   Evidence: PMID 10542220, 14770311

382. Thiamine Monophosphate Transport, Mitochondrial
   H2O [mitochondria] + thiamin-P [cytosol] => H2O [cytosol] + thiamin-P [mitochondria]
   Evidence: PMID 12014993, 9755848 Closed in the default model.

383. Tetrahydrofolate Transport via Anion Antiport
   H2O [cytosol] + THF [extracellular] <=> H2O [extracellular] + THF [cytosol]
   Genes: SLC19A1
   Evidence: PMID 11375437, 14770311

384. MAR03952
   THF [cytosol] => THF [mitochondria] Closed in the default model.

385. MAR08134
   THF [cytosol] <=> THF [lysosome]

386. MAR06524
   chloride [extracellular] + Na+ [extracellular] => chloride [cytosol] + Na+ [cytosol]
   Genes: SLC12A3 Closed in the default model.

387. MAR06525
   chloride [extracellular] + HCO3- [cytosol] => chloride [cytosol] + HCO3- [extracellular]
   Genes: SLC4A1 or CELSR3 or SLC26A4 or SLC26A3 or SLC4A9 or SLC4A3 or SLC4A2 Closed in the default model.

388. MAR06526
   2 chloride [extracellular] + Na+ [extracellular] + NH4+ [extracellular] => 2 chloride [cytosol] + Na+ [cytosol] + NH4+ [cytosol]
   Genes: SLC12A2 or SLC12A1

389. MAR06527
   chloride [extracellular] + NH4+ [extracellular] => chloride [cytosol] + NH4+ [cytosol]
   Genes: SLC12A7 or SLC12A4 or SLC12A6 Closed in the default model.

390. MAR06529
   chloride [extracellular] + 2 formate [cytosol] => chloride [cytosol] + 2 formate [extracellular]
   Genes: SLC26A4 Closed in the default model.

391. MAR06038
   formate [extracellular] + L-lactate [cytosol] => formate [cytosol] + L-lactate [extracellular]
   Genes: SLC16A8 or SLC16A6 or SLC16A7 or SLC16A3 or SLC16A1 or SLC16A4 or SLC16A5
   Evidence: PMID 12739169 Closed in the default model.

392. MAR06037
   formate [cytosol] + propanoate [extracellular] => formate [extracellular] + propanoate [cytosol]
   Genes: SLC16A8 or SLC16A6 or SLC16A7 or SLC16A3 or SLC16A1 or SLC16A4 or SLC16A5
   Evidence: PMID 12739169 Closed in the default model.

393. MAR06041
   (R)-3-hydroxybutanoate [cytosol] + formate [extracellular] => (R)-3-hydroxybutanoate [extracellular] + formate [cytosol]
   Genes: SLC16A8 or SLC16A6 or SLC16A7 or SLC16A3 or SLC16A1 or SLC16A4 or SLC16A5
   Evidence: PMID 12739169 Closed in the default model.

394. MAR06040
   formate [cytosol] + retinoate [extracellular] => formate [extracellular] + retinoate [cytosol]
   Genes: SLC16A8 or SLC16A6 or SLC16A7 or SLC16A3 or SLC16A1 or SLC16A4 or SLC16A5
   Evidence: PMID 12739169 Closed in the default model.

395. MAR08721
   retinoate [cytosol] => retinoate [extracellular] Closed in the default model.

396. MAR06013
   2-hydroxybutyrate [cytosol] + retinoate [extracellular] => 2-hydroxybutyrate [extracellular] + retinoate [cytosol]
   Genes: SLC16A8 or SLC16A6 or SLC16A7 or SLC16A3 or SLC16A1 or SLC16A4 or SLC16A5
   Evidence: PMID 12739169 Closed in the default model.

397. MAR08722
   retinoate [cytosol] => retinoate [endoplasmic reticulum]

398. MAR06044
   propanoate [cytosol] + retinoate [extracellular] => propanoate [extracellular] + retinoate [cytosol]
   Genes: SLC16A8 or SLC16A6 or SLC16A7 or SLC16A3 or SLC16A1 or SLC16A4 or SLC16A5
   Evidence: PMID 12739169 Closed in the default model.

399. MAR06010
   2-hydroxybutyrate [cytosol] + propanoate [extracellular] => 2-hydroxybutyrate [extracellular] + propanoate [cytosol]
   Genes: SLC16A8 or SLC16A6 or SLC16A7 or SLC16A3 or SLC16A1 or SLC16A4 or SLC16A5
   Evidence: PMID 12739169 Closed in the default model.

400. MAR06017
   propanoate [cytosol] + pyruvate [extracellular] => propanoate [extracellular] + pyruvate [cytosol]
   Genes: SLC16A8 or SLC16A6 or SLC16A7 or SLC16A3 or SLC16A1 or SLC16A4 or SLC16A5
   Evidence: PMID 12739169 Closed in the default model.

401. MAR06042
   L-lactate [cytosol] + propanoate [extracellular] <=> L-lactate [extracellular] + propanoate [cytosol]
   Genes: SLC16A8 or SLC16A6 or SLC16A7 or SLC16A3 or SLC16A1 or SLC16A4 or SLC16A5
   Evidence: PMID 12739169

402. MAR05998
   H+ [extracellular] + L-lactate [extracellular] => H+ [cytosol] + L-lactate [cytosol]
   Genes: SLC16A8 or SLC16A6 or SLC16A7 or SLC16A3 or SLC16A1 or SLC16A4 or SLC16A5
   Evidence: PMID 12739169, 18305372 Closed in the default model.

403. MAR06018
   L-lactate [cytosol] + pyruvate [extracellular] => L-lactate [extracellular] + pyruvate [cytosol]
   Genes: SLC16A8 or SLC16A6 or SLC16A7 or SLC16A3 or SLC16A1 or SLC16A4 or SLC16A5
   Evidence: PMID 12739169 Closed in the default model.

404. MAR08515
   L-lactate [extracellular] + Na+ [extracellular] => L-lactate [cytosol] + Na+ [cytosol]
   Genes: SLC5A8 Closed in the default model.

405. MAR06048
   butyrate [extracellular] + L-lactate [cytosol] => butyrate [cytosol] + L-lactate [extracellular]
   Genes: SLC16A8 or SLC16A6 or SLC16A7 or SLC16A3 or SLC16A1 or SLC16A4 or SLC16A5
   Evidence: PMID 12739169 Closed in the default model.

406. MAR06051
   butyrate [cytosol] + retinoate [extracellular] => butyrate [extracellular] + retinoate [cytosol]
   Genes: SLC16A8 or SLC16A6 or SLC16A7 or SLC16A3 or SLC16A1 or SLC16A4 or SLC16A5
   Evidence: PMID 12739169 Closed in the default model.

407. MAR06046
   acetoacetate [cytosol] + butyrate [extracellular] => acetoacetate [extracellular] + butyrate [cytosol]
   Genes: SLC16A8 or SLC16A6 or SLC16A7 or SLC16A3 or SLC16A1 or SLC16A4 or SLC16A5
   Evidence: PMID 12739169 Closed in the default model.

408. Butyrate Mitochondrial Transport via Proton Symport, Reversible
   butyrate [cytosol] + H+ [cytosol] <=> H+ [mitochondria] + butyrate [mitochondria]
   Genes: SLC16A1

409. Butyrate Transport via Proton Symport, Reversible
   butyrate [extracellular] + H+ [extracellular] <=> butyrate [cytosol] + H+ [cytosol]
   Genes: SLC16A1
   Evidence: PMID 10510291, 11827462, 12739169, 7835905, 8476015, 9508842, 9649795, 9824713

410. MAR06052
   (R)-3-hydroxybutanoate [cytosol] + butyrate [extracellular] => (R)-3-hydroxybutanoate [extracellular] + butyrate [cytosol]
   Genes: SLC16A8 or SLC16A6 or SLC16A7 or SLC16A3 or SLC16A1 or SLC16A4 or SLC16A5
   Evidence: PMID 12739169 Closed in the default model.

411. Butyrate Transport by Smct1
   butyrate [extracellular] + Na+ [extracellular] => butyrate [cytosol] + Na+ [cytosol]
   Genes: SLC5A8 Closed in the default model.

412. Transport of 15-Keto-Prostaglandin F2A, Lactate Antiport, EC 3.1.1.4
   L-lactate [extracellular] + 15-Keto-Prostaglandin F2A [cytosol] <=> L-lactate [cytosol] + 15-Keto-Prostaglandin F2A [extracellular]
   Evidence: PMID 11997326

413. MAR06049
   L-lactate [cytosol] + retinoate [extracellular] => L-lactate [extracellular] + retinoate [cytosol]
   Genes: SLC16A8 or SLC16A6 or SLC16A7 or SLC16A3 or SLC16A1 or SLC16A4 or SLC16A5
   Evidence: PMID 12739169 Closed in the default model.

414. Transport of Prostaglandin A2, Lactate Antiport
   L-lactate [extracellular] + prostaglandin A2 [cytosol] <=> L-lactate [cytosol] + prostaglandin A2 [extracellular]
   Evidence: PMID 11997326

415. MAR09622
   L-lactate [cytosol] + urate [extracellular] => L-lactate [extracellular] + urate [cytosol]
   Genes: SLC22A12 Closed in the default model.

416. Transport of Prostaglandin J2, Lactate Antiport
   L-lactate [extracellular] + prostaglandin J2 [cytosol] <=> L-lactate [cytosol] + prostaglandin J2 [extracellular]
   Evidence: PMID 11997326

417. MAR05411
   H+ [cytosol] + L-lactate [cytosol] <=> H+ [mitochondria] + L-lactate [mitochondria]
   Genes: SLC16A1
   Evidence: PMID 12811560, 18305372

418. MAR03007
   H+ [cytosol] + L-lactate [cytosol] <=> H+ [peroxisome] + L-lactate [peroxisome]
   Genes: SLC16A1
   Evidence: PMID 12739169, 18305372

419. Lactate Transport
   L-lactate [peroxisome] => L-lactate [cytosol]
   Evidence: PMID 17173541 Closed in the default model.

420. Transport of L-Lactate via Diffusion, Mitochondrial, EC 2.3.1.21
   L-lactate [cytosol] => L-lactate [mitochondria]
   Genes: AQP9
   Evidence: PMID 12096044, 16126913, 9733774 Closed in the default model.

421. Transport of Prostaglandin E3, Lactate Antiport
   L-lactate [extracellular] + prostaglandin E3 [cytosol] <=> L-lactate [cytosol] + prostaglandin E3 [extracellular]
   Evidence: PMID 11997326

422. Transport of 6-Oxo-Prostaglandin F1Alpha, Lactate Antiport
   6-oxo-prostaglandin F1alpha [cytosol] + L-lactate [extracellular] <=> L-lactate [cytosol] + 6-oxo-prostaglandin F1alpha [extracellular]
   Evidence: PMID 11997326

423. Transport of 15-Deoxy-Pgd2, Antiport with Lactate
   15-deoxy-PGD2 [cytosol] + L-lactate [extracellular] <=> L-lactate [cytosol] + 15-deoxy-PGD2 [extracellular]
   Evidence: PMID 11997326

424. MAR06193
   glutathionyl-leukotriene C4 [cytosol] + HCO3- [cytosol] + prostaglandin E3 [extracellular] => glutathionyl-leukotriene C4 [extracellular] + HCO3- [extracellular] + prostaglandin E3 [cytosol]
   Genes: SLCO1B1
   Evidence: PMID 14579113, 11076396 Closed in the default model.

425. MAR06269
   prostaglandin E3 [cytosol] => prostaglandin E3 [extracellular]
   Evidence: PMID 12883891, 12856180, 11023036, 1554704, 18021224, 4553030, 793184, 8725559, 8781017, 12739169 Closed in the default model.

426. MAR06194
   HCO3- [cytosol] + prostaglandin E3 [extracellular] + S-glutathionyl-2-4-dinitrobenzene [cytosol] => HCO3- [extracellular] + prostaglandin E3 [cytosol] + S-glutathionyl-2-4-dinitrobenzene [extracellular]
   Genes: SLCO1B1
   Evidence: PMID 14579113, 11076396 Closed in the default model.

427. Transport of Prostaglandin E3, Intracellular
   prostaglandin E3 [nucleus] <=> prostaglandin E3 [cytosol]

428. MAR06195
   HCO3- [cytosol] + prostaglandin E3 [extracellular] + S-glutathionyl-ethacrynic acid [cytosol] => HCO3- [extracellular] + prostaglandin E3 [cytosol] + S-glutathionyl-ethacrynic acid [extracellular]
   Genes: SLCO1B1
   Evidence: PMID 14579113, 11076396 Closed in the default model.

429. MAR06234
   GSH [cytosol] + HCO3- [cytosol] + prostaglandin E3 [extracellular] => GSH [extracellular] + HCO3- [extracellular] + prostaglandin E3 [cytosol]
   Genes: SLCO2A1
   Evidence: PMID 11076394, 11076396, 14579113 Closed in the default model.

430. MAR05446
   ATP [cytosol] + H2O [cytosol] + urate [cytosol] => ADP [cytosol] + H+ [cytosol] + Pi [cytosol] + urate [extracellular]
   Genes: ABCC4
   Evidence: PMID 16586096

431. MAR09198
   urate [extracellular] => urate [cytosol]
   Genes: SLC2A9 Closed in the default model.

432. MAR06166
   glutathionyl-leukotriene C4 [cytosol] + HCO3- [cytosol] + prostaglandin A2 [extracellular] => glutathionyl-leukotriene C4 [extracellular] + HCO3- [extracellular] + prostaglandin A2 [cytosol]
   Genes: SLCO1B1
   Evidence: PMID 14579113, 11076396 Closed in the default model.

433. MAR06260
   prostaglandin A2 [cytosol] => prostaglandin A2 [extracellular]
   Evidence: PMID 12883891, 12856180, 11023036, 1554704, 18021224, 4553030, 793184, 8725559, 8781017, 12739169 Closed in the default model.

434. MAR06167
   HCO3- [cytosol] + prostaglandin A2 [extracellular] + S-glutathionyl-2-4-dinitrobenzene [cytosol] => HCO3- [extracellular] + prostaglandin A2 [cytosol] + S-glutathionyl-2-4-dinitrobenzene [extracellular]
   Genes: SLCO1B1
   Evidence: PMID 14579113, 11076396 Closed in the default model.

435. MAR06168
   HCO3- [cytosol] + prostaglandin A2 [extracellular] + S-glutathionyl-ethacrynic acid [cytosol] => HCO3- [extracellular] + prostaglandin A2 [cytosol] + S-glutathionyl-ethacrynic acid [extracellular]
   Genes: SLCO1B1
   Evidence: PMID 14579113, 11076396 Closed in the default model.

436. MAR06225
   GSH [cytosol] + HCO3- [cytosol] + prostaglandin A2 [extracellular] => GSH [extracellular] + HCO3- [extracellular] + prostaglandin A2 [cytosol]
   Genes: SLCO2A1
   Evidence: PMID 11076394, 11076396, 14579113 Closed in the default model.

437. Propionate Transport, Diffusion
   propanoate [cytosol] => propanoate [mitochondria]
   Evidence: PMID 8135845 Closed in the default model.

438. Propionate Transport by Smct1
   Na+ [extracellular] + propanoate [extracellular] <=> Na+ [cytosol] + propanoate [cytosol]
   Genes: SLC5A8

439. MAR06045
   (R)-3-hydroxybutanoate [cytosol] + propanoate [extracellular] => (R)-3-hydroxybutanoate [extracellular] + propanoate [cytosol]
   Genes: SLC16A8 or SLC16A6 or SLC16A7 or SLC16A3 or SLC16A1 or SLC16A4 or SLC16A5
   Evidence: PMID 12739169 Closed in the default model.

440. Propionate Transport, Diffusion
   propanoate [extracellular] => propanoate [cytosol]
   Evidence: PMID 8135845 Closed in the default model.

441. MAR06053
   (R)-3-hydroxybutanoate [cytosol] + retinoate [extracellular] => (R)-3-hydroxybutanoate [extracellular] + retinoate [cytosol]
   Genes: SLC16A8 or SLC16A6 or SLC16A7 or SLC16A3 or SLC16A1 or SLC16A4 or SLC16A5
   Evidence: PMID 12739169 Closed in the default model.

442. MAR08670
   2 chloride [extracellular] + formate [cytosol] => 2 chloride [cytosol] + formate [extracellular]
   Genes: SLC26A6

443. MAR04944
   formate [cytosol] <=> formate [mitochondria]
   Genes: SLC19A1
   Evidence: PMID 11300510, 16171773, 18288723, 3768436, 911815

444. MAR08871
   formate [cytosol] <=> formate [nucleus]

445. MAR04942
   formate [cytosol] <=> formate [endoplasmic reticulum]
   Genes: SLC19A1
   Evidence: PMID 11300510, 16171773, 18288723, 3768436, 911815

446. MAR06532
   2 chloride [extracellular] + HCO3- [cytosol] => 2 chloride [cytosol] + HCO3- [extracellular]
   Genes: SLC4A8 or SLC4A10 or SLC26A6 Closed in the default model.

447. MAR06534
   chloride [extracellular] + 2 HCO3- [cytosol] => chloride [cytosol] + 2 HCO3- [extracellular]
   Genes: SLC26A8 or SLC26A7 or SLC26A2 or SLC26A9 Closed in the default model.

448. MAR08671
   chloride [extracellular] + 2 iodide [cytosol] => chloride [cytosol] + 2 iodide [extracellular]
   Genes: SLC26A4 Closed in the default model.

449. MAR06989
   iodide [extracellular] + Na+ [extracellular] => iodide [cytosol] + Na+ [cytosol]
   Genes: SLC5A5

450. MAR07739
   iodide [cytosol] => iodide [extracellular]
   Genes: SLC5A8 Closed in the default model.

451. MAR08924
   iodide [extracellular] + 2 Na+ [extracellular] => iodide [cytosol] + 2 Na+ [cytosol]
   Genes: SLC5A5 Closed in the default model.

452. MAR06990
   iodide [cytosol] <=> iodide [endoplasmic reticulum]

453. MAR09591
   alanine [extracellular] + chloride [extracellular] + 2 Na+ [extracellular] => alanine [cytosol] + chloride [cytosol] + 2 Na+ [cytosol]
   Genes: SLC6A9 or SLC6A14 Closed in the default model.

454. MAR05458
   alanine [cytosol] + glycine [extracellular] <=> alanine [extracellular] + glycine [cytosol]
   Genes: SLC7A5 or SLC7A10 or SLC3A2
   Evidence: PMID 14770309, 14770310

455. MAR05077
   alanine [extracellular] => alanine [cytosol]
   Genes: (SLC7A8 and SLC3A2) or SLC7A2 or SLC7A5 or SLC36A1 or SLC7A10 or SLC7A1 or SLC43A1 or SLC7A7 or SLC7A3 or SLC43A2
   Evidence: PMID 12930836, 16288981, 911815, 10049700, 10574970, 11389679, 11557028, 11564694, 12824232, 14574404 Closed in the default model.

456. MAR05473
   alanine [cytosol] + glutamine [extracellular] <=> alanine [extracellular] + glutamine [cytosol]
   Genes: SLC7A5 or SLC7A10 or SLC3A2
   Evidence: PMID 14770309, 14770310

457. MAR05305
   alanine [extracellular] + Na+ [extracellular] => alanine [cytosol] + Na+ [cytosol]
   Genes: SLC7A2 or SLC6A15 or SLC1A5 or SLC38A1 or SLC1A4 or SLC38A2 or SLC38A4 or SLC7A1 or SLC7A3 or SLC6A19 or SLC6A14
   Evidence: PMID 12845534, 10823827, 11452978, 15632147 Closed in the default model.

458. MAR05474
   alanine [cytosol] + serine [extracellular] <=> alanine [extracellular] + serine [cytosol]
   Genes: SLC7A5
   Evidence: PMID 14770309, 14770310

459. MAR05307
   alanine [extracellular] + H+ [cytosol] + 2 Na+ [extracellular] => alanine [cytosol] + H+ [extracellular] + 2 Na+ [cytosol]
   Genes: SLC38A5 or SLC38A3 Closed in the default model.

460. MAR05475
   alanine [cytosol] + methionine [extracellular] <=> alanine [extracellular] + methionine [cytosol]
   Genes: SLC7A5
   Evidence: PMID 14770309, 14770310

461. MAR05476
   alanine [cytosol] + tryptophan [extracellular] <=> alanine [extracellular] + tryptophan [cytosol]
   Genes: SLC7A5
   Evidence: PMID 14770309, 14770310

462. MAR05477
   alanine [cytosol] + phenylalanine [extracellular] <=> alanine [extracellular] + phenylalanine [cytosol]
   Genes: SLC7A5
   Evidence: PMID 14770309, 14770310

463. MAR05478
   alanine [cytosol] + tyrosine [extracellular] <=> alanine [extracellular] + tyrosine [cytosol]
   Genes: SLC7A5
   Evidence: PMID 14770309, 14770310

464. MAR05479
   alanine [cytosol] + cysteine [extracellular] <=> alanine [extracellular] + cysteine [cytosol]
   Genes: SLC7A5
   Evidence: PMID 14770309, 14770310

465. MAR05480
   alanine [cytosol] + leucine [extracellular] <=> alanine [extracellular] + leucine [cytosol]
   Genes: SLC7A5
   Evidence: PMID 14770309, 14770310

466. MAR05481
   alanine [cytosol] + proline [extracellular] <=> alanine [extracellular] + proline [cytosol]
   Genes: SLC7A5
   Evidence: PMID 14770309, 14770310

467. MAR05482
   alanine [cytosol] + asparagine [extracellular] <=> alanine [extracellular] + asparagine [cytosol]
   Genes: SLC7A5
   Evidence: PMID 14770309, 14770310

468. MAR05483
   alanine [cytosol] + valine [extracellular] <=> alanine [extracellular] + valine [cytosol]
   Genes: SLC7A5
   Evidence: PMID 14770309, 14770310

469. MAR05484
   alanine [cytosol] + threonine [extracellular] <=> alanine [extracellular] + threonine [cytosol]
   Genes: SLC7A5
   Evidence: PMID 14770309, 14770310

470. MAR05485
   alanine [cytosol] + homoserine [extracellular] <=> alanine [extracellular] + homoserine [cytosol]
   Genes: SLC7A5
   Evidence: PMID 14770309, 14770310

471. MAR05486
   alanine [cytosol] + isoleucine [extracellular] <=> alanine [extracellular] + isoleucine [cytosol]
   Genes: SLC7A5
   Evidence: PMID 14770309, 14770310

472. MAR05602
   alanine [extracellular] + glycine [cytosol] + Na+ [extracellular] => alanine [cytosol] + glycine [extracellular] + Na+ [cytosol]
   Genes: SLC7A6 or SLC7A5
   Evidence: PMID 14770309, 14770310

473. MAR05587
   alanine [cytosol] + glycine [extracellular] + Na+ [extracellular] => alanine [extracellular] + glycine [cytosol] + Na+ [cytosol]
   Genes: SLC7A6 or SLC7A5
   Evidence: PMID 14770309, 14770310

474. MAR05603
   alanine [extracellular] + glutamine [cytosol] + Na+ [extracellular] => alanine [cytosol] + glutamine [extracellular] + Na+ [cytosol]
   Genes: SLC7A6 or SLC1A5
   Evidence: PMID 14770309, 14770310

475. MAR05618
   alanine [cytosol] + glutamine [extracellular] + Na+ [extracellular] => alanine [extracellular] + glutamine [cytosol] + Na+ [cytosol]
   Genes: SLC7A6 or SLC1A5
   Evidence: PMID 14770309, 14770310

476. MAR05604
   alanine [extracellular] + Na+ [extracellular] + serine [cytosol] => alanine [cytosol] + Na+ [cytosol] + serine [extracellular]
   Genes: SLC7A6 or SLC1A5 or SLC1A4
   Evidence: PMID 14770309, 14770310

477. MAR05633
   alanine [cytosol] + Na+ [extracellular] + serine [extracellular] => alanine [extracellular] + Na+ [cytosol] + serine [cytosol]
   Genes: SLC7A6 or SLC1A5 or SLC1A4
   Evidence: PMID 14770309, 14770310

478. MAR05605
   alanine [extracellular] + methionine [cytosol] + Na+ [extracellular] => alanine [cytosol] + methionine [extracellular] + Na+ [cytosol]
   Genes: SLC7A6 or SLC7A5
   Evidence: PMID 14770309, 14770310

479. MAR05648
   alanine [cytosol] + methionine [extracellular] + Na+ [extracellular] => alanine [extracellular] + methionine [cytosol] + Na+ [cytosol]
   Genes: SLC7A6 or SLC7A5
   Evidence: PMID 14770309, 14770310

480. MAR05606
   alanine [extracellular] + Na+ [extracellular] + tryptophan [cytosol] => alanine [cytosol] + Na+ [cytosol] + tryptophan [extracellular]
   Genes: SLC7A6 or SLC7A5
   Evidence: PMID 14770309, 14770310

481. MAR05663
   alanine [cytosol] + Na+ [extracellular] + tryptophan [extracellular] => alanine [extracellular] + Na+ [cytosol] + tryptophan [cytosol]
   Genes: SLC7A6 or SLC7A5
   Evidence: PMID 14770309, 14770310

482. MAR05607
   alanine [extracellular] + Na+ [extracellular] + phenylalanine [cytosol] => alanine [cytosol] + Na+ [cytosol] + phenylalanine [extracellular]
   Genes: SLC7A6 or SLC7A5
   Evidence: PMID 14770309, 14770310

483. MAR05678
   alanine [cytosol] + Na+ [extracellular] + phenylalanine [extracellular] => alanine [extracellular] + Na+ [cytosol] + phenylalanine [cytosol]
   Genes: SLC7A6
   Evidence: PMID 14770309, 14770310

484. MAR05608
   alanine [extracellular] + Na+ [extracellular] + tyrosine [cytosol] => alanine [cytosol] + Na+ [cytosol] + tyrosine [extracellular]
   Genes: SLC7A6 or SLC7A5
   Evidence: PMID 14770309, 14770310

485. MAR05693
   alanine [cytosol] + Na+ [extracellular] + tyrosine [extracellular] => alanine [extracellular] + Na+ [cytosol] + tyrosine [cytosol]
   Genes: SLC7A6
   Evidence: PMID 14770309, 14770310

486. MAR05609
   alanine [extracellular] + cysteine [cytosol] + Na+ [extracellular] => alanine [cytosol] + cysteine [extracellular] + Na+ [cytosol]
   Genes: SLC7A6 or SLC1A5 or SLC1A4
   Evidence: PMID 14770309, 14770310

487. MAR05708
   alanine [cytosol] + cysteine [extracellular] + Na+ [extracellular] => alanine [extracellular] + cysteine [cytosol] + Na+ [cytosol]
   Genes: SLC7A6 or SLC1A5 or SLC1A4
   Evidence: PMID 14770309, 14770310

488. MAR05610
   alanine [extracellular] + leucine [cytosol] + Na+ [extracellular] => alanine [cytosol] + leucine [extracellular] + Na+ [cytosol]
   Genes: SLC7A6 or SLC7A5
   Evidence: PMID 14770309, 14770310

489. MAR05723
   alanine [cytosol] + leucine [extracellular] + Na+ [extracellular] => alanine [extracellular] + leucine [cytosol] + Na+ [cytosol]
   Genes: SLC7A6
   Evidence: PMID 14770309, 14770310

490. MAR05611
   alanine [extracellular] + Na+ [extracellular] + proline [cytosol] => alanine [cytosol] + Na+ [cytosol] + proline [extracellular]
   Genes: SLC7A6 or SLC7A5
   Evidence: PMID 14770309, 14770310

491. MAR05738
   alanine [cytosol] + Na+ [extracellular] + proline [extracellular] => alanine [extracellular] + Na+ [cytosol] + proline [cytosol]
   Genes: SLC7A6
   Evidence: PMID 14770309, 14770310

492. MAR05612
   alanine [extracellular] + asparagine [cytosol] + Na+ [extracellular] => alanine [cytosol] + asparagine [extracellular] + Na+ [cytosol]
   Genes: SLC7A6 or SLC1A5
   Evidence: PMID 14770309, 14770310

493. MAR05753
   alanine [cytosol] + asparagine [extracellular] + Na+ [extracellular] => alanine [extracellular] + asparagine [cytosol] + Na+ [cytosol]
   Genes: SLC7A6 or SLC1A5
   Evidence: PMID 14770309, 14770310

494. MAR05613
   alanine [extracellular] + Na+ [extracellular] + valine [cytosol] => alanine [cytosol] + Na+ [cytosol] + valine [extracellular]
   Genes: SLC7A6 or SLC7A5
   Evidence: PMID 14770309, 14770310

495. MAR05768
   alanine [cytosol] + Na+ [extracellular] + valine [extracellular] => alanine [extracellular] + Na+ [cytosol] + valine [cytosol]
   Genes: SLC7A6
   Evidence: PMID 14770309, 14770310

496. MAR05614
   alanine [extracellular] + Na+ [extracellular] + threonine [cytosol] => alanine [cytosol] + Na+ [cytosol] + threonine [extracellular]
   Genes: SLC7A6 or SLC1A5 or SLC1A4
   Evidence: PMID 14770309, 14770310

497. MAR05783
   alanine [cytosol] + Na+ [extracellular] + threonine [extracellular] => alanine [extracellular] + Na+ [cytosol] + threonine [cytosol]
   Genes: SLC7A6 or SLC1A5 or SLC1A4
   Evidence: PMID 14770309, 14770310

498. MAR05615
   alanine [extracellular] + homoserine [cytosol] + Na+ [extracellular] => alanine [cytosol] + homoserine [extracellular] + Na+ [cytosol]
   Genes: SLC7A6 or SLC7A5
   Evidence: PMID 14770309, 14770310

Subsystem: Transport reactions